One subsystem of Chlamydomonas_reinhardtii_SEED_model (FarukEfe/McMasterU-iGEM-2025-Modelling), a genome-scale metabolic model of Chlamydomonas reinhardtii: 3 reactions.
The model file names no subsystems; reactions are grouped by the subsystem or pathway that their identifiers have in BiGG, VMH, KEGG or MetaCyc, so a group may be only a fragment of its pathway.

- ATP + NADH -> NADPH + ADP + H+ in the cytosol_0. ATP:NADH 2'-phosphotransferase (EC 2.7.1.86), encoded by unknown gene.
- ATP + NADH -> NADPH + ADP + H+ in the peroxisome_0. ATP:NADH 2'-phosphotransferase (EC 2.7.1.86), encoded by unknown gene.
- H2O + NADPH <-> NADH + Phosphate in the cytosol_0. RXN-7703 (EC 3.1.3.-), encoded by unknown gene.

Subsystem: NAD/NADH phosphorylation and dephosphorylation